# Riboflavin metabolism - Achromobacter sp. HNDS-1
KEGG pathway achh00740
Organism: Achromobacter sp. HNDS-1 (Prokaryotes > Bacteria > Betaproteobacteria > Achromobacter)
Genes are placed on KEGG's reference pathway by orthology. The organism may not use every step.
Only part of this genome's gene assignments is listed here.
Class: Metabolism > Metabolism of cofactors and vitamins

Reactions
  GTP => 2,5-Diamino-6-(5-phospho-D-ribosylamino)pyrimidin-4(3H)-one. GTP + 4 H2O <=> Formate + 2,5-Diamino-6-(5-phospho-D-ribosylamino)pyrimidin-4(3H)-one + 2 Orthophosphate (R00425, EC 3.5.4.25). Catalysed by 3,4-dihydroxy 2-butanone 4-phosphate synthase / GTP cyclohydrolase II: ribBA (ABFG95_10805).
  2,5-Diamino-6-(5-phospho-D-ribosylamino)pyrimidin-4(3H)-one => 5-Amino-6-(5'-phosphoribosylamino)uracil. 2,5-Diamino-6-(5-phospho-D-ribosylamino)pyrimidin-4(3H)-one + H2O <=> 5-Amino-6-(5'-phosphoribosylamino)uracil + Ammonia (R03459, EC 3.5.4.26). Catalysed by diaminohydroxyphosphoribosylaminopyrimidine deaminase / 5-amino-6-(5-phosphoribosylamino)uracil reductase: ribD (ABFG95_18155).
  5-Amino-6-(5'-phosphoribosylamino)uracil => 5-Amino-6-(5'-phospho-D-ribitylamino)uracil. 5-Amino-6-(5'-phospho-D-ribitylamino)uracil + NADP+ <=> 5-Amino-6-(5'-phosphoribosylamino)uracil + NADPH + H+ (R03458, EC 1.1.1.193). Catalysed by diaminohydroxyphosphoribosylaminopyrimidine deaminase / 5-amino-6-(5-phosphoribosylamino)uracil reductase: ribD.
  D-Ribulose 5-phosphate => L-3,4-Dihydroxybutan-2-one 4-phosphate. D-Ribulose 5-phosphate <=> L-3,4-Dihydroxybutan-2-one 4-phosphate + Formate (R07281, EC 4.1.99.12). Catalysed by 3,4-dihydroxy 2-butanone 4-phosphate synthase: ribB (ABFG95_15165); 3,4-dihydroxy 2-butanone 4-phosphate synthase / GTP cyclohydrolase II: ribBA.
  5-Amino-6-(1-D-ribitylamino)uracil + L-3,4-Dihydroxybutan-2-one 4-phosphate => 6,7-Dimethyl-8-(D-ribityl)lumazine. 5-Amino-6-(1-D-ribitylamino)uracil + L-3,4-Dihydroxybutan-2-one 4-phosphate <=> 6,7-Dimethyl-8-(D-ribityl)lumazine + 2 H2O + Orthophosphate (R04457, EC 2.5.1.78). Catalysed by 6,7-dimethyl-8-ribityllumazine synthase: ribH (ABFG95_10800).
  FMN => Reduced FMN. Reduced FMN + NADP+ <=> FMN + NADPH + H+ (R05706, EC 1.5.1.38). Catalysed by FMN reductase: ssuE (ABFG95_16450).
  Prenol => Dimethylallyl phosphate. Prenol + ATP <=> Dimethylallyl phosphate + ADP (R12897, EC 2.7.1.-). Catalysed by hydroxyethylthiazole kinase: thiM (ABFG95_02805).
